# Ribosome - Shewanella sp. MR-4
KEGG pathway she03010
Organism: Shewanella sp. MR-4 (Prokaryotes > Bacteria > other Gammaproteobacteria > Shewanella)
Genes are placed on KEGG's reference pathway by orthology. The organism may not use every step.
Class: Genetic Information Processing > Translation

## Genes
Shewmr4_1924: SSU ribosomal protein S1P [K02945]
Shewmr4_2641: SSU ribosomal protein S2P [K02967]
Shewmr4_0205: SSU ribosomal protein S3P [K02982]
Shewmr4_0223: SSU ribosomal protein S4P [K02986]
Shewmr4_0216: SSU ribosomal protein S5P [K02988]
Shewmr4_3260: SSU ribosomal protein S6P [K02990]
Shewmr4_0195: SSU ribosomal protein S7P [K02992]
Shewmr4_0213: SSU ribosomal protein S8P [K02994]
Shewmr4_3268: SSU ribosomal protein S9P [K02996]
Shewmr4_0198: SSU ribosomal protein S10P [K02946]
Shewmr4_0222: SSU ribosomal protein S11P [K02948]
Shewmr4_0194: SSU ribosomal protein S12P [K02950]
Shewmr4_0221: SSU ribosomal protein S13P [K02952]
Shewmr4_0212: SSU ribosomal protein S14P [K02954]
Shewmr4_1029: SSU ribosomal protein S15P [K02956]
Shewmr4_2838: SSU ribosomal protein S16P [K02959]
Shewmr4_0208: SSU ribosomal protein S17P [K02961]
Shewmr4_3258: SSU ribosomal protein S18P [K02963]
Shewmr4_0203: SSU ribosomal protein S19P [K02965]
Shewmr4_2960: SSU ribosomal protein S20P [K02968]
Shewmr4_2905: SSU ribosomal protein S21P [K02970]
Shewmr4_0189: LSU ribosomal protein L1P [K02863]
Shewmr4_0202: LSU ribosomal protein L2P [K02886]
Shewmr4_0199: LSU ribosomal protein L3P [K02906]
Shewmr4_0200: LSU ribosomal protein L4P [K02926]
Shewmr4_0211: LSU ribosomal protein L5P [K02931]
Shewmr4_0214: LSU ribosomal protein L6P [K02933]
Shewmr4_0191: LSU ribosomal protein L12P [K02935]
Shewmr4_3257: LSU ribosomal protein L9P [K02939]
Shewmr4_0190: LSU ribosomal protein L10P [K02864]
Shewmr4_0188: LSU ribosomal protein L11P [K02867]
Shewmr4_3269: LSU ribosomal protein L13P [K02871]
Shewmr4_0209: LSU ribosomal protein L14P [K02874]
Shewmr4_0218: LSU ribosomal protein L15P [K02876]
Shewmr4_0206: LSU ribosomal protein L16P [K02878]
Shewmr4_0225: LSU ribosomal protein L17P [K02879]
Shewmr4_0215: LSU ribosomal protein L18P [K02881]
Shewmr4_2835: LSU ribosomal protein L19P [K02884]
Shewmr4_1958: LSU ribosomal protein L20P [K02887]
Shewmr4_0895: LSU ribosomal protein L21P [K02888]
Shewmr4_0204: LSU ribosomal protein L22P [K02890]
Shewmr4_0201: LSU ribosomal protein L23P [K02892]
Shewmr4_0210: LSU ribosomal protein L24P [K02895]
Shewmr4_1834: LSU ribosomal protein L25P [K02897]
Shewmr4_0896: LSU ribosomal protein L27P [K02899]
Shewmr4_3596: LSU ribosomal protein L28P [K02902]
Shewmr4_0207: LSU ribosomal protein L29P [K02904]
Shewmr4_0217: LSU ribosomal protein L30P [K02907]
Shewmr4_3493: LSU ribosomal protein L31P [K02909]
Shewmr4_2400: LSU ribosomal protein L32P [K02911]
Shewmr4_3595: LSU ribosomal protein L33P [K02913]
Shewmr4_3943: LSU ribosomal protein L34P [K02914]
Shewmr4_1957: LSU ribosomal protein L35P [K02916]
Shewmr4_0220: LSU ribosomal protein L36P [K02919]
Shewmr4_R0143: 16S ribosomal RNA [K01977]
Shewmr4_R0071: 16S ribosomal RNA [K01977]
Shewmr4_R0123: 16S ribosomal RNA [K01977]
Shewmr4_R0132: 16S ribosomal RNA [K01977]
Shewmr4_R0140: 16S ribosomal RNA [K01977]
Shewmr4_R0016: 16S ribosomal RNA [K01977]
Shewmr4_R0001: 16S ribosomal RNA [K01977]
Shewmr4_R0007: 16S ribosomal RNA [K01977]
Shewmr4_R0136: 16S ribosomal RNA [K01977]
Shewmr4_R0002: 23S ribosomal RNA [K01980]
Shewmr4_R0142: 23S ribosomal RNA [K01980]
Shewmr4_R0135: 23S ribosomal RNA [K01980]
Shewmr4_R0010: 23S ribosomal RNA [K01980]
Shewmr4_R0139: 23S ribosomal RNA [K01980]
Shewmr4_R0131: 23S ribosomal RNA [K01980]
Shewmr4_R0017: 23S ribosomal RNA [K01980]
Shewmr4_R0074: 23S ribosomal RNA [K01980]
Shewmr4_R0122: 23S ribosomal RNA [K01980]
Shewmr4_R0003: 5S ribosomal RNA [K01985]
Shewmr4_R0134: 5S ribosomal RNA [K01985]
Shewmr4_R0141: 5S ribosomal RNA [K01985]
Shewmr4_R0138: 5S ribosomal RNA [K01985]
Shewmr4_R0018: 5S ribosomal RNA [K01985]
Shewmr4_R0011: 5S ribosomal RNA [K01985]
Shewmr4_R0075: 5S ribosomal RNA [K01985]
Shewmr4_R0130: 5S ribosomal RNA [K01985]
Shewmr4_R0121: 5S ribosomal RNA [K01985]
